One subsystem of P2_C10 (Mvgnu/glyclact), a genome-scale metabolic model of an organism or community that the file does not name: 80 reactions and 2 genes.
The model file names no subsystems; reactions are grouped by the subsystem or pathway that their identifiers have in BiGG, VMH, KEGG or MetaCyc, so a group may be only a fragment of its pathway.

reaction | equation | compartment | EC | gene rule | PMID
2-oxobutanoate transport via diffusion (extracellular to periplasm) | 2-Oxobutanoate [extracellular space] <-> 2-Oxobutanoate [periplasm] | several | - | JGCNIGKH_02967 | -
3-methylbutanoic acid transport via diffusion (extracellular to periplasm) | 3-Methylbutanoic acid [extracellular space] <-> 3-Methylbutanoic acid [periplasm] | several | - | JGCNIGKH_02967 | -
4-hydroxybenzaldehyde transport via diffusion (extracellular to periplasm) | 4-Hydroxybenzaldehyde [extracellular space] <-> 4-Hydroxybenzaldehyde [periplasm] | several | - | JGCNIGKH_02967 | -
4-Hydroxybenzoate transport (extracellular) | 4-Hydroxybenzoate [extracellular space] <-> 4-Hydroxybenzoate [periplasm] | several | - | JGCNIGKH_02967 | -
Arsenate transporter (extracellular to periplasm) | Arsenate [extracellular space] <-> Arsenate [periplasm] | several | - | JGCNIGKH_02967 | -
Butanol transport via diffusion (extracellular to periplasm) | Butanol [extracellular space] <-> Butanol [periplasm] | several | - | JGCNIGKH_02967 | -
Benzyl alcohol transport via diffusion (extraorganism to periplasm) | Benzyl alcohol [periplasm] <-> Benzyl alcohol [extracellular space] | several | - | JGCNIGKH_02967 | -
Benzaldehyde transport via diffusion (Extra-organism to periplasm) | Benzaldehyde [periplasm] <-> Benzaldehyde [extracellular space] | several | - | JGCNIGKH_02967 | -
Benzoate transport via diffusion (extracellular to periplasm) | Benzoate [extracellular space] <-> Benzoate [periplasm] | several | - | JGCNIGKH_02967 | -
Chloramphenicol transport via TolC system | Chloramphenicol [periplasm] + H+ [periplasm] -> Chloramphenicol [extracellular space] + H+ [cytosol] | several | - | JGCNIGKH_02713 | -
Co transport via diffusion (extracellular to periplasm) | Carbon monoxide [extracellular space] <-> Carbon monoxide [periplasm] | several | - | none (spontaneous) | -
Cromate transport via diffusion (extracellular to periplasm) | Chromate [extracellular space] <-> Chromate [periplasm] | several | - | JGCNIGKH_02967 | -
Ferric-dicitrate transport via ton system (extracellular) | Fe(III)dicitrate [extracellular space] + H+ [periplasm] -> Fe(III)dicitrate [periplasm] + H+ [cytosol] | several | - | - | -
Fe-enterobactin transport via ton system (extracellular) | Fe-enterobactin [extracellular space] + H+ [periplasm] -> Fe-enterobactin [periplasm] + H+ [cytosol] | several | - | - | -
Guanine transport via diffusion (extracellular to periplasm) | Guanine [extracellular space] <-> Guanine [periplasm] | several | - | JGCNIGKH_02967 | -
Isobutyrate transport via diffusion (extracellular to periplasm) | Isobutyrate [extracellular space] <-> Isobutyrate [periplasm] | several | - | JGCNIGKH_02967 | -
L-cysteate transport via ABC system  (extracellular to periplasm) | L-Cysteate [extracellular space] <-> L-Cysteate [periplasm] | several | - | JGCNIGKH_02967 | -
Oxalate:Formate antiporter (extracellular to periplasm) | Oxalate [extracellular space] <-> Oxalate [periplasm] | several | - | JGCNIGKH_02967 | -
Pentanoate transport via diffusion (extracellular to periplasm) | Pentanoate [extracellular space] <-> Pentanoate [periplasm] | several | - | JGCNIGKH_02967 | -
Salmochelin S4 Fe III transport via ton system extracellular | H+ [periplasm] + Salmochelin-S4-Fe-III [extracellular space] -> H+ [cytosol] + Salmochelin-S4-Fe-III [periplasm] | several | - | - | -
Toluene  outer membrane porin transport | Toluene [extracellular space] <-> Toluene [periplasm] | several | - | JGCNIGKH_02967 | -
Tetracycline transport via TolC system | H+ [periplasm] + Tetracycline [periplasm] -> H+ [cytosol] + Tetracycline [extracellular space] | several | - | JGCNIGKH_02713 | -
Boundary reactions, extracellular space, both ways: 2,5-diketo-D-gluconate; 3,4-Dihydroxybenzoate; 4 Oxopentanoate; N-Acetylneuraminate; L alaninylhistidine; L alaninylleucine; L alaninylthreonine; L alaninyltryptophan; Ampicillin; Biliverdin cytosol; L-Carnosine; Choline sulfate; Trans-Cinnamate; Deoxyadenosine; Deoxycytidine; D-Lysine; Dimethyl sulfone; Deoxyuridine; Gallic acid; L glycinylglutamine; L glycinylglutamate; Glycylglycine; L Glycinylmethionine; Glycylphenylalanine; L glycinylserine; Bicarbonate; L histidinylglycine; L histidinylhistidine; Inosine; Leucylleucine; 1-O-methyl-Beta-D-glucuronate; M-Xylene; Pentanesulfonate; P-methyltoluene; Uridine; Vanillin; Vanillate.
Boundary reactions, extracellular space, leaves the system: 6 acetylthiohexanoic acid; Heptanoate; Linoleic acid (all cis C18:2) n-6; Maltohexaose; Maltose; Nonanoate; 10 Phenyldecanoic acid; 7 Phenylheptanoic acid; 6 Phenylhexanoic acid; 9 Phenylnonanoic acid; 8 Phenyloctanoic acid; 5 phenylvaleric acid; Petroselaidic acid; 2 4 6 Trinitrotoluene; Vaccenic acid.
Boundary reactions, periplasm, both ways: Flavin adenine dinucleotide oxidized; FMN C17H19N4O9P; Indole 3 acetate; 3 Hydroxy 5 phenylpentanoic acic; 3 Hydroxy 7 phenylheptanoic acid; 3 Hydroxy 4 acetylthiobutanoic acid.

Genes: JGCNIGKH_02967, JGCNIGKH_02713

Subsystem: Transport, Outer Membrane